SLIME reaction in Saccharomyces cerevisiae S288C (part 2 of 2)
Subsystem of Model Exported from COBRA Toolbox (hongzhonglu/yeast_GEM_multi_omics_analysis), a genome-scale metabolic model of Saccharomyces cerevisiae S288C. It holds 188 reactions.

reaction | equation | compartment | EC | gene rule | PMID
r_4029: triglyceride (1-18:1, 2-18:1, 3-18:0) [endoplasmic reticulum membrane] SLIME rxn | triglyceride (1-18:1, 2-18:1, 3-18:0) -> 0.887465 triglyceride backbone + 0.284483 C18:0 chain + 0.564934 C18:1 chain | cytoplasm | - | - | -
r_4030: triglyceride (1-16:0, 2-16:1, 3-18:1) [endoplasmic reticulum membrane] SLIME rxn | triglyceride (1-16:0, 2-16:1, 3-18:1) -> 0.831358 triglyceride backbone + 0.256429 C16:0 chain + 0.254413 C16:1 chain + 0.282467 C18:1 chain | cytoplasm | - | - | -
r_4031: triglyceride (1-16:0, 2-18:1, 3-18:1) [endoplasmic reticulum membrane] SLIME rxn | triglyceride (1-16:0, 2-18:1, 3-18:1) -> 0.859411 triglyceride backbone + 0.256429 C16:0 chain + 0.564934 C18:1 chain | cytoplasm | - | - | -
r_4032: triglyceride (1-16:1, 2-16:1, 3-18:1) [endoplasmic reticulum membrane] SLIME rxn | triglyceride (1-16:1, 2-16:1, 3-18:1) -> 0.829342 triglyceride backbone + 0.508826 C16:1 chain + 0.282467 C18:1 chain | cytoplasm | - | - | -
r_4033: triglyceride (1-16:1, 2-18:1, 3-18:1) [endoplasmic reticulum membrane] SLIME rxn | triglyceride (1-16:1, 2-18:1, 3-18:1) -> 0.857395 triglyceride backbone + 0.254413 C16:1 chain + 0.564934 C18:1 chain | cytoplasm | - | - | -
r_4034: triglyceride (1-18:0, 2-16:1, 3-18:1) [endoplasmic reticulum membrane] SLIME rxn | triglyceride (1-18:0, 2-16:1, 3-18:1) -> 0.859411 triglyceride backbone + 0.254413 C16:1 chain + 0.284483 C18:0 chain + 0.282467 C18:1 chain | cytoplasm | - | - | -
r_4035: triglyceride (1-18:0, 2-18:1, 3-18:1) [endoplasmic reticulum membrane] SLIME rxn | triglyceride (1-18:0, 2-18:1, 3-18:1) -> 0.887465 triglyceride backbone + 0.284483 C18:0 chain + 0.564934 C18:1 chain | cytoplasm | - | - | -
r_4036: triglyceride (1-18:1, 2-16:1, 3-18:1) [endoplasmic reticulum membrane] SLIME rxn | triglyceride (1-18:1, 2-16:1, 3-18:1) -> 0.857395 triglyceride backbone + 0.254413 C16:1 chain + 0.564934 C18:1 chain | cytoplasm | - | - | -
r_4037: triglyceride (1-18:1, 2-18:1, 3-18:1) [endoplasmic reticulum membrane] SLIME rxn | triglyceride (1-18:1, 2-18:1, 3-18:1) -> 0.885449 triglyceride backbone + 0.8474 C18:1 chain | cytoplasm | - | - | -
r_4066: ceramide-1 (C24) [Golgi] SLIME rxn | ceramide-1 (C24) -> 0.652142 ceramide backbone + 0.284483 C18:0 chain + 0.368644 C24:0 chain | cytoplasm | - | - | -
r_4067: ceramide-1 (C26) [Golgi] SLIME rxn | ceramide-1 (C26) -> 0.680196 ceramide backbone + 0.284483 C18:0 chain + 0.396698 C26:0 chain | cytoplasm | - | - | -
r_4068: ceramide-2 (C24) [Golgi] SLIME rxn | ceramide-2 (C24) -> 0.668141 ceramide backbone + 0.284483 C18:0 chain + 0.368644 C24:0 chain | cytoplasm | - | - | -
r_4069: ceramide-2 (C26) [Golgi] SLIME rxn | ceramide-2 (C26) -> 0.696195 ceramide backbone + 0.284483 C18:0 chain + 0.396698 C26:0 chain | cytoplasm | - | - | -
r_4070: ceramide-2' (C24) [Golgi] SLIME rxn | ceramide-2' (C24) -> 0.668141 ceramide backbone + 0.284483 C18:0 chain + 0.368644 C24:0 chain | cytoplasm | - | - | -
r_4071: ceramide-2' (C26) [Golgi] SLIME rxn | ceramide-2' (C26) -> 0.696195 ceramide backbone + 0.284483 C18:0 chain + 0.396698 C26:0 chain | cytoplasm | - | - | -
r_4072: ceramide-3 (C24) [Golgi] SLIME rxn | ceramide-3 (C24) -> 0.684141 ceramide backbone + 0.284483 C18:0 chain + 0.368644 C24:0 chain | cytoplasm | - | - | -
r_4073: ceramide-3 (C26) [Golgi] SLIME rxn | ceramide-3 (C26) -> 0.712194 ceramide backbone + 0.284483 C18:0 chain + 0.396698 C26:0 chain | cytoplasm | - | - | -
r_4074: ceramide-4 (C24) [Golgi] SLIME rxn | ceramide-4 (C24) -> 0.70014 ceramide backbone + 0.284483 C18:0 chain + 0.368644 C24:0 chain | cytoplasm | - | - | -
r_4075: ceramide-4 (C26) [Golgi] SLIME rxn | ceramide-4 (C26) -> 0.728194 ceramide backbone + 0.284483 C18:0 chain + 0.396698 C26:0 chain | cytoplasm | - | - | -
r_4076: phytosphingosine [endoplasmic reticulum] SLIME rxn | phytosphingosine -> 0.317513 long-chain base backbone + 0.284483 C18:0 chain | cytoplasm | - | - | -
r_4077: phytosphingosine 1-phosphate [endoplasmic reticulum] SLIME rxn | phytosphingosine 1-phosphate -> 0.397493 long-chain base phosphate backbone + 0.284483 C18:0 chain | cytoplasm | - | - | -
r_4078: sphinganine [endoplasmic reticulum] SLIME rxn | sphinganine -> 0.302521 long-chain base backbone + 0.284483 C18:0 chain | cytoplasm | - | - | -
r_4079: sphinganine 1-phosphate [endoplasmic reticulum] SLIME rxn | sphinganine 1-phosphate -> 0.380485 long-chain base phosphate backbone + 0.284483 C18:0 chain | cytoplasm | - | - | -
r_4080: phosphatidate (1-16:0, 2-16:1) [endoplasmic reticulum membrane] SLIME rxn | phosphatidate (1-16:0, 2-16:1) -> 0.64487 phosphatidate backbone + 0.256429 C16:0 chain + 0.254413 C16:1 chain | cytoplasm | - | - | -
r_4081: phosphatidate (1-16:0, 2-18:1) [endoplasmic reticulum membrane] SLIME rxn | phosphatidate (1-16:0, 2-18:1) -> 0.67494 phosphatidate backbone + 0.256429 C16:0 chain + 0.282467 C18:1 chain | cytoplasm | - | - | -
r_4082: phosphatidate (1-16:1, 2-16:1) [endoplasmic reticulum membrane] SLIME rxn | phosphatidate (1-16:1, 2-16:1) -> 0.64487 phosphatidate backbone + 0.508826 C16:1 chain | cytoplasm | - | - | -
r_4083: phosphatidate (1-16:1, 2-18:1) [endoplasmic reticulum membrane] SLIME rxn | phosphatidate (1-16:1, 2-18:1) -> 0.672924 phosphatidate backbone + 0.254413 C16:1 chain + 0.282467 C18:1 chain | cytoplasm | - | - | -
r_4084: phosphatidate (1-18:0, 2-16:1) [endoplasmic reticulum membrane] SLIME rxn | phosphatidate (1-18:0, 2-16:1) -> 0.67494 phosphatidate backbone + 0.254413 C16:1 chain + 0.284483 C18:0 chain | cytoplasm | - | - | -
r_4085: phosphatidate (1-18:0, 2-18:1) [endoplasmic reticulum membrane] SLIME rxn | phosphatidate (1-18:0, 2-18:1) -> 0.702993 phosphatidate backbone + 0.284483 C18:0 chain + 0.282467 C18:1 chain | cytoplasm | - | - | -
r_4086: phosphatidate (1-18:1, 2-16:1) [endoplasmic reticulum membrane] SLIME rxn | phosphatidate (1-18:1, 2-16:1) -> 0.672924 phosphatidate backbone + 0.254413 C16:1 chain + 0.282467 C18:1 chain | cytoplasm | - | - | -
r_4087: phosphatidate (1-18:1, 2-18:1) [endoplasmic reticulum membrane] SLIME rxn | phosphatidate (1-18:1, 2-18:1) -> 0.700978 phosphatidate backbone + 0.564934 C18:1 chain | cytoplasm | - | - | -
r_4088: diglyceride (1-16:0, 2-16:1) [endoplasmic reticulum membrane] SLIME rxn | diglyceride (1-16:0, 2-16:1) -> 0.568922 diglyceride backbone + 0.256429 C16:0 chain + 0.254413 C16:1 chain | cytoplasm | - | - | -
r_4089: diglyceride (1-16:0, 2-18:1) [endoplasmic reticulum membrane] SLIME rxn | diglyceride (1-16:0, 2-18:1) -> 0.59496 diglyceride backbone + 0.256429 C16:0 chain + 0.282467 C18:1 chain | cytoplasm | - | - | -
r_4090: diglyceride (1-16:1, 2-16:1) [endoplasmic reticulum membrane] SLIME rxn | diglyceride (1-16:1, 2-16:1) -> 0.56489 diglyceride backbone + 0.508826 C16:1 chain | cytoplasm | - | - | -
r_4091: diglyceride (1-16:1, 2-18:1) [endoplasmic reticulum membrane] SLIME rxn | diglyceride (1-16:1, 2-18:1) -> 0.592944 diglyceride backbone + 0.254413 C16:1 chain + 0.282467 C18:1 chain | cytoplasm | - | - | -
r_4092: diglyceride (1-18:0, 2-16:1) [endoplasmic reticulum membrane] SLIME rxn | diglyceride (1-18:0, 2-16:1) -> 0.59496 diglyceride backbone + 0.254413 C16:1 chain + 0.284483 C18:0 chain | cytoplasm | - | - | -
r_4093: diglyceride (1-18:0, 2-18:1) [endoplasmic reticulum membrane] SLIME rxn | diglyceride (1-18:0, 2-18:1) -> 0.623014 diglyceride backbone + 0.284483 C18:0 chain + 0.282467 C18:1 chain | cytoplasm | - | - | -
r_4094: diglyceride (1-18:1, 2-16:1) [endoplasmic reticulum membrane] SLIME rxn | diglyceride (1-18:1, 2-16:1) -> 0.592944 diglyceride backbone + 0.254413 C16:1 chain + 0.282467 C18:1 chain | cytoplasm | - | - | -
r_4095: diglyceride (1-18:1, 2-18:1) [endoplasmic reticulum membrane] SLIME rxn | diglyceride (1-18:1, 2-18:1) -> 0.620998 diglyceride backbone + 0.564934 C18:1 chain | cytoplasm | - | - | -
r_4096: sn-2-acyl-1-lysophosphatidylinositol (16:1) [endoplasmic reticulum membrane] SLIME rxn | sn-2-acyl-1-lysophosphatidylinositol (16:1) -> 0.564567 sn-2-acyl-1-lysophosphatidylinositol backbone + 0.254413 C16:1 chain | cytoplasm | - | - | -
r_4097: sn-2-acyl-1-lysophosphatidylinositol (18:1) [endoplasmic reticulum membrane] SLIME rxn | sn-2-acyl-1-lysophosphatidylinositol (18:1) -> 0.592621 sn-2-acyl-1-lysophosphatidylinositol backbone + 0.282467 C18:1 chain | cytoplasm | - | - | -
r_4098: phosphatidylglycerol (1-16:0, 2-16:1) [mitochondrial membrane] SLIME rxn | phosphatidylglycerol (1-16:0, 2-16:1) -> 0.720965 phosphatidylglycerol backbone + 0.256429 C16:0 chain + 0.254413 C16:1 chain | cytoplasm | - | - | -
r_4099: phosphatidylglycerol (1-16:1, 2-16:1) [mitochondrial membrane] SLIME rxn | phosphatidylglycerol (1-16:1, 2-16:1) -> 0.71895 phosphatidylglycerol backbone + 0.508826 C16:1 chain | cytoplasm | - | - | -
r_4100: phosphatidylglycerol (1-18:0, 2-16:1) [mitochondrial membrane] SLIME rxn | phosphatidylglycerol (1-18:0, 2-16:1) -> 0.749019 phosphatidylglycerol backbone + 0.254413 C16:1 chain + 0.284483 C18:0 chain | cytoplasm | - | - | -
r_4101: phosphatidylglycerol (1-18:1, 2-16:1) [mitochondrial membrane] SLIME rxn | phosphatidylglycerol (1-18:1, 2-16:1) -> 0.747003 phosphatidylglycerol backbone + 0.254413 C16:1 chain + 0.282467 C18:1 chain | cytoplasm | - | - | -
r_4102: phosphatidylglycerol (1-16:0, 2-18:1) [mitochondrial membrane] SLIME rxn | phosphatidylglycerol (1-16:0, 2-18:1) -> 0.749019 phosphatidylglycerol backbone + 0.256429 C16:0 chain + 0.282467 C18:1 chain | cytoplasm | - | - | -
r_4103: phosphatidylglycerol (1-16:1, 2-18:1) [mitochondrial membrane] SLIME rxn | phosphatidylglycerol (1-16:1, 2-18:1) -> 0.747003 phosphatidylglycerol backbone + 0.254413 C16:1 chain + 0.282467 C18:1 chain | cytoplasm | - | - | -
r_4104: cardiolipin (1-16:0, 2-16:1, 3-16:0, 4-16:1) [mitochondrial membrane] SLIME rxn | cardiolipin (1-16:0, 2-16:1, 3-16:0, 4-16:1) -> 1.35185 cardiolipin backbone + 0.512858 C16:0 chain + 0.508826 C16:1 chain | cytoplasm | - | - | -
r_4105: cardiolipin (1-16:0, 2-16:1, 3-16:1, 4-16:1) [mitochondrial membrane] SLIME rxn | cardiolipin (1-16:0, 2-16:1, 3-16:1, 4-16:1) -> 1.34782 cardiolipin backbone + 0.256429 C16:0 chain + 0.763239 C16:1 chain | cytoplasm | - | - | -
r_4106: cardiolipin (1-16:0, 2-16:1, 3-18:0, 4-16:1) [mitochondrial membrane] SLIME rxn | cardiolipin (1-16:0, 2-16:1, 3-18:0, 4-16:1) -> 1.37991 cardiolipin backbone + 0.256429 C16:0 chain + 0.508826 C16:1 chain + 0.284483 C18:0 chain | cytoplasm | - | - | -
r_4107: cardiolipin (1-16:0, 2-16:1, 3-18:1, 4-16:1) [mitochondrial membrane] SLIME rxn | cardiolipin (1-16:0, 2-16:1, 3-18:1, 4-16:1) -> 1.37587 cardiolipin backbone + 0.256429 C16:0 chain + 0.508826 C16:1 chain + 0.282467 C18:1 chain | cytoplasm | - | - | -
r_4108: cardiolipin (1-16:0, 2-16:1, 3-16:0, 4-18:1) [mitochondrial membrane] SLIME rxn | cardiolipin (1-16:0, 2-16:1, 3-16:0, 4-18:1) -> 1.37991 cardiolipin backbone + 0.512858 C16:0 chain + 0.254413 C16:1 chain + 0.282467 C18:1 chain | cytoplasm | - | - | -
r_4109: cardiolipin (1-16:0, 2-16:1, 3-16:1, 4-18:1) [mitochondrial membrane] SLIME rxn | cardiolipin (1-16:0, 2-16:1, 3-16:1, 4-18:1) -> 1.37587 cardiolipin backbone + 0.256429 C16:0 chain + 0.508826 C16:1 chain + 0.282467 C18:1 chain | cytoplasm | - | - | -
r_4110: cardiolipin (1-16:1, 2-16:1, 3-16:0, 4-16:1) [mitochondrial membrane] SLIME rxn | cardiolipin (1-16:1, 2-16:1, 3-16:0, 4-16:1) -> 1.34984 cardiolipin backbone + 0.256429 C16:0 chain + 0.763239 C16:1 chain | cytoplasm | - | - | -
r_4111: cardiolipin (1-16:1, 2-16:1, 3-16:1, 4-16:1) [mitochondrial membrane] SLIME rxn | cardiolipin (1-16:1, 2-16:1, 3-16:1, 4-16:1) -> 1.3458 cardiolipin backbone + 1.01765 C16:1 chain | cytoplasm | - | - | -
r_4112: cardiolipin (1-16:1, 2-16:1, 3-18:0, 4-16:1) [mitochondrial membrane] SLIME rxn | cardiolipin (1-16:1, 2-16:1, 3-18:0, 4-16:1) -> 1.37789 cardiolipin backbone + 0.763239 C16:1 chain + 0.284483 C18:0 chain | cytoplasm | - | - | -
r_4113: cardiolipin (1-16:1, 2-16:1, 3-18:1, 4-16:1) [mitochondrial membrane] SLIME rxn | cardiolipin (1-16:1, 2-16:1, 3-18:1, 4-16:1) -> 1.37386 cardiolipin backbone + 0.763239 C16:1 chain + 0.282467 C18:1 chain | cytoplasm | - | - | -
r_4114: cardiolipin (1-16:1, 2-16:1, 3-16:0, 4-18:1) [mitochondrial membrane] SLIME rxn | cardiolipin (1-16:1, 2-16:1, 3-16:0, 4-18:1) -> 1.37789 cardiolipin backbone + 0.256429 C16:0 chain + 0.508826 C16:1 chain + 0.282467 C18:1 chain | cytoplasm | - | - | -
r_4115: cardiolipin (1-16:1, 2-16:1, 3-16:1, 4-18:1) [mitochondrial membrane] SLIME rxn | cardiolipin (1-16:1, 2-16:1, 3-16:1, 4-18:1) -> 1.37386 cardiolipin backbone + 0.763239 C16:1 chain + 0.282467 C18:1 chain | cytoplasm | - | - | -
r_4116: cardiolipin (1-18:0, 2-16:1, 3-16:0, 4-16:1) [mitochondrial membrane] SLIME rxn | cardiolipin (1-18:0, 2-16:1, 3-16:0, 4-16:1) -> 1.37991 cardiolipin backbone + 0.256429 C16:0 chain + 0.508826 C16:1 chain + 0.284483 C18:0 chain | cytoplasm | - | - | -
r_4117: cardiolipin (1-18:0, 2-16:1, 3-16:1, 4-16:1) [mitochondrial membrane] SLIME rxn | cardiolipin (1-18:0, 2-16:1, 3-16:1, 4-16:1) -> 1.37587 cardiolipin backbone + 0.763239 C16:1 chain + 0.284483 C18:0 chain | cytoplasm | - | - | -
r_4118: cardiolipin (1-18:0, 2-16:1, 3-18:0, 4-16:1) [mitochondrial membrane] SLIME rxn | cardiolipin (1-18:0, 2-16:1, 3-18:0, 4-16:1) -> 1.40796 cardiolipin backbone + 0.508826 C16:1 chain + 0.568965 C18:0 chain | cytoplasm | - | - | -
r_4119: cardiolipin (1-18:0, 2-16:1, 3-18:1, 4-16:1) [mitochondrial membrane] SLIME rxn | cardiolipin (1-18:0, 2-16:1, 3-18:1, 4-16:1) -> 1.40393 cardiolipin backbone + 0.508826 C16:1 chain + 0.284483 C18:0 chain + 0.282467 C18:1 chain | cytoplasm | - | - | -
r_4120: cardiolipin (1-18:0, 2-16:1, 3-16:0, 4-18:1) [mitochondrial membrane] SLIME rxn | cardiolipin (1-18:0, 2-16:1, 3-16:0, 4-18:1) -> 1.40796 cardiolipin backbone + 0.256429 C16:0 chain + 0.254413 C16:1 chain + 0.284483 C18:0 chain + 0.282467 C18:1 chain | cytoplasm | - | - | -
r_4121: cardiolipin (1-18:0, 2-16:1, 3-16:1, 4-18:1) [mitochondrial membrane] SLIME rxn | cardiolipin (1-18:0, 2-16:1, 3-16:1, 4-18:1) -> 1.40393 cardiolipin backbone + 0.508826 C16:1 chain + 0.284483 C18:0 chain + 0.282467 C18:1 chain | cytoplasm | - | - | -
r_4122: cardiolipin (1-18:1, 2-16:1, 3-16:0, 4-16:1) [mitochondrial membrane] SLIME rxn | cardiolipin (1-18:1, 2-16:1, 3-16:0, 4-16:1) -> 1.37789 cardiolipin backbone + 0.256429 C16:0 chain + 0.508826 C16:1 chain + 0.282467 C18:1 chain | cytoplasm | - | - | -
r_4123: cardiolipin (1-18:1, 2-16:1, 3-16:1, 4-16:1) [mitochondrial membrane] SLIME rxn | cardiolipin (1-18:1, 2-16:1, 3-16:1, 4-16:1) -> 1.37386 cardiolipin backbone + 0.763239 C16:1 chain + 0.282467 C18:1 chain | cytoplasm | - | - | -
r_4124: cardiolipin (1-18:1, 2-16:1, 3-18:0, 4-16:1) [mitochondrial membrane] SLIME rxn | cardiolipin (1-18:1, 2-16:1, 3-18:0, 4-16:1) -> 1.40594 cardiolipin backbone + 0.508826 C16:1 chain + 0.284483 C18:0 chain + 0.282467 C18:1 chain | cytoplasm | - | - | -
r_4125: cardiolipin (1-18:1, 2-16:1, 3-18:1, 4-16:1) [mitochondrial membrane] SLIME rxn | cardiolipin (1-18:1, 2-16:1, 3-18:1, 4-16:1) -> 1.40191 cardiolipin backbone + 0.508826 C16:1 chain + 0.564934 C18:1 chain | cytoplasm | - | - | -
r_4126: cardiolipin (1-18:1, 2-16:1, 3-16:0, 4-18:1) [mitochondrial membrane] SLIME rxn | cardiolipin (1-18:1, 2-16:1, 3-16:0, 4-18:1) -> 1.40594 cardiolipin backbone + 0.256429 C16:0 chain + 0.254413 C16:1 chain + 0.564934 C18:1 chain | cytoplasm | - | - | -
r_4127: cardiolipin (1-18:1, 2-16:1, 3-16:1, 4-18:1) [mitochondrial membrane] SLIME rxn | cardiolipin (1-18:1, 2-16:1, 3-16:1, 4-18:1) -> 1.40191 cardiolipin backbone + 0.508826 C16:1 chain + 0.564934 C18:1 chain | cytoplasm | - | - | -
r_4128: cardiolipin (1-16:0, 2-18:1, 3-16:0, 4-16:1) [mitochondrial membrane] SLIME rxn | cardiolipin (1-16:0, 2-18:1, 3-16:0, 4-16:1) -> 1.37991 cardiolipin backbone + 0.512858 C16:0 chain + 0.254413 C16:1 chain + 0.282467 C18:1 chain | cytoplasm | - | - | -
r_4129: cardiolipin (1-16:0, 2-18:1, 3-16:1, 4-16:1) [mitochondrial membrane] SLIME rxn | cardiolipin (1-16:0, 2-18:1, 3-16:1, 4-16:1) -> 1.37587 cardiolipin backbone + 0.256429 C16:0 chain + 0.508826 C16:1 chain + 0.282467 C18:1 chain | cytoplasm | - | - | -
r_4130: cardiolipin (1-16:0, 2-18:1, 3-18:0, 4-16:1) [mitochondrial membrane] SLIME rxn | cardiolipin (1-16:0, 2-18:1, 3-18:0, 4-16:1) -> 1.40796 cardiolipin backbone + 0.256429 C16:0 chain + 0.254413 C16:1 chain + 0.284483 C18:0 chain + 0.282467 C18:1 chain | cytoplasm | - | - | -
r_4131: cardiolipin (1-16:0, 2-18:1, 3-18:1, 4-16:1) [mitochondrial membrane] SLIME rxn | cardiolipin (1-16:0, 2-18:1, 3-18:1, 4-16:1) -> 1.40393 cardiolipin backbone + 0.256429 C16:0 chain + 0.254413 C16:1 chain + 0.564934 C18:1 chain | cytoplasm | - | - | -
r_4132: cardiolipin (1-16:0, 2-18:1, 3-16:0, 4-18:1) [mitochondrial membrane] SLIME rxn | cardiolipin (1-16:0, 2-18:1, 3-16:0, 4-18:1) -> 1.40796 cardiolipin backbone + 0.512858 C16:0 chain + 0.564934 C18:1 chain | cytoplasm | - | - | -
r_4133: cardiolipin (1-16:0, 2-18:1, 3-16:1, 4-18:1) [mitochondrial membrane] SLIME rxn | cardiolipin (1-16:0, 2-18:1, 3-16:1, 4-18:1) -> 1.40393 cardiolipin backbone + 0.256429 C16:0 chain + 0.254413 C16:1 chain + 0.564934 C18:1 chain | cytoplasm | - | - | -
r_4134: cardiolipin (1-16:1, 2-18:1, 3-16:0, 4-16:1) [mitochondrial membrane] SLIME rxn | cardiolipin (1-16:1, 2-18:1, 3-16:0, 4-16:1) -> 1.37789 cardiolipin backbone + 0.256429 C16:0 chain + 0.508826 C16:1 chain + 0.282467 C18:1 chain | cytoplasm | - | - | -
r_4135: cardiolipin (1-16:1, 2-18:1, 3-16:1, 4-16:1) [mitochondrial membrane] SLIME rxn | cardiolipin (1-16:1, 2-18:1, 3-16:1, 4-16:1) -> 1.37386 cardiolipin backbone + 0.763239 C16:1 chain + 0.282467 C18:1 chain | cytoplasm | - | - | -
r_4136: cardiolipin (1-16:1, 2-18:1, 3-18:0, 4-16:1) [mitochondrial membrane] SLIME rxn | cardiolipin (1-16:1, 2-18:1, 3-18:0, 4-16:1) -> 1.40594 cardiolipin backbone + 0.508826 C16:1 chain + 0.284483 C18:0 chain + 0.282467 C18:1 chain | cytoplasm | - | - | -
r_4137: cardiolipin (1-16:1, 2-18:1, 3-18:1, 4-16:1) [mitochondrial membrane] SLIME rxn | cardiolipin (1-16:1, 2-18:1, 3-18:1, 4-16:1) -> 1.40191 cardiolipin backbone + 0.508826 C16:1 chain + 0.564934 C18:1 chain | cytoplasm | - | - | -
r_4138: cardiolipin (1-16:1, 2-18:1, 3-16:0, 4-18:1) [mitochondrial membrane] SLIME rxn | cardiolipin (1-16:1, 2-18:1, 3-16:0, 4-18:1) -> 1.40594 cardiolipin backbone + 0.256429 C16:0 chain + 0.254413 C16:1 chain + 0.564934 C18:1 chain | cytoplasm | - | - | -
r_4139: cardiolipin (1-16:1, 2-18:1, 3-16:1, 4-18:1) [mitochondrial membrane] SLIME rxn | cardiolipin (1-16:1, 2-18:1, 3-16:1, 4-18:1) -> 1.40191 cardiolipin backbone + 0.508826 C16:1 chain + 0.564934 C18:1 chain | cytoplasm | - | - | -
r_4140: cardiolipin (1-18:1, 2-18:1, 3-16:0, 4-16:1) [mitochondrial membrane] SLIME rxn | cardiolipin (1-18:1, 2-18:1, 3-16:0, 4-16:1) -> 1.40594 cardiolipin backbone + 0.256429 C16:0 chain + 0.254413 C16:1 chain + 0.564934 C18:1 chain | cytoplasm | - | - | -
r_4141: cardiolipin (1-18:1, 2-18:1, 3-16:1, 4-16:1) [mitochondrial membrane] SLIME rxn | cardiolipin (1-18:1, 2-18:1, 3-16:1, 4-16:1) -> 1.40191 cardiolipin backbone + 0.508826 C16:1 chain + 0.564934 C18:1 chain | cytoplasm | - | - | -
r_4142: cardiolipin (1-18:1, 2-18:1, 3-18:0, 4-16:1) [mitochondrial membrane] SLIME rxn | cardiolipin (1-18:1, 2-18:1, 3-18:0, 4-16:1) -> 1.434 cardiolipin backbone + 0.254413 C16:1 chain + 0.284483 C18:0 chain + 0.564934 C18:1 chain | cytoplasm | - | - | -
r_4143: cardiolipin (1-18:1, 2-18:1, 3-18:1, 4-16:1) [mitochondrial membrane] SLIME rxn | cardiolipin (1-18:1, 2-18:1, 3-18:1, 4-16:1) -> 1.42997 cardiolipin backbone + 0.254413 C16:1 chain + 0.8474 C18:1 chain | cytoplasm | - | - | -
r_4144: cardiolipin (1-18:1, 2-18:1, 3-16:0, 4-18:1) [mitochondrial membrane] SLIME rxn | cardiolipin (1-18:1, 2-18:1, 3-16:0, 4-18:1) -> 1.434 cardiolipin backbone + 0.256429 C16:0 chain + 0.8474 C18:1 chain | cytoplasm | - | - | -
r_4145: cardiolipin (1-18:1, 2-18:1, 3-16:1, 4-18:1) [mitochondrial membrane] SLIME rxn | cardiolipin (1-18:1, 2-18:1, 3-16:1, 4-18:1) -> 1.42997 cardiolipin backbone + 0.254413 C16:1 chain + 0.8474 C18:1 chain | cytoplasm | - | - | -
r_4146: cardiolipin (1-16:0, 2-16:1, 3-18:1, 4-18:1) [mitochondrial membrane] SLIME rxn | cardiolipin (1-16:0, 2-16:1, 3-18:1, 4-18:1) -> 1.40393 cardiolipin backbone + 0.256429 C16:0 chain + 0.254413 C16:1 chain + 0.564934 C18:1 chain | cytoplasm | - | - | -
r_4147: cardiolipin (1-16:1, 2-16:1, 3-18:1, 4-18:1) [mitochondrial membrane] SLIME rxn | cardiolipin (1-16:1, 2-16:1, 3-18:1, 4-18:1) -> 1.40191 cardiolipin backbone + 0.508826 C16:1 chain + 0.564934 C18:1 chain | cytoplasm | - | - | -
r_4148: cardiolipin (1-18:0, 2-16:1, 3-18:1, 4-18:1) [mitochondrial membrane] SLIME rxn | cardiolipin (1-18:0, 2-16:1, 3-18:1, 4-18:1) -> 1.43198 cardiolipin backbone + 0.254413 C16:1 chain + 0.284483 C18:0 chain + 0.564934 C18:1 chain | cytoplasm | - | - | -
r_4149: cardiolipin (1-18:1, 2-16:1, 3-18:1, 4-18:1) [mitochondrial membrane] SLIME rxn | cardiolipin (1-18:1, 2-16:1, 3-18:1, 4-18:1) -> 1.42997 cardiolipin backbone + 0.254413 C16:1 chain + 0.8474 C18:1 chain | cytoplasm | - | - | -
r_4150: cardiolipin (1-16:0, 2-18:1, 3-18:1, 4-18:1) [mitochondrial membrane] SLIME rxn | cardiolipin (1-16:0, 2-18:1, 3-18:1, 4-18:1) -> 1.43198 cardiolipin backbone + 0.256429 C16:0 chain + 0.8474 C18:1 chain | cytoplasm | - | - | -
r_4151: cardiolipin (1-16:1, 2-18:1, 3-18:1, 4-18:1) [mitochondrial membrane] SLIME rxn | cardiolipin (1-16:1, 2-18:1, 3-18:1, 4-18:1) -> 1.42997 cardiolipin backbone + 0.254413 C16:1 chain + 0.8474 C18:1 chain | cytoplasm | - | - | -